Lysine metabolism in Enterococcus faecium 504
Subsystem of AGORA2 Enterococcus faecium 504, a genome-scale metabolic model of Enterococcus faecium 504, version 2.01. It holds 9 reactions and 11 genes.

1. Lysine biosynthesis AAA pathway 2/AcetylCoA to Lysine
   N2-Acetyl-L-aminoadipyl-delta-phosphate + NADPH => N2-Acetyl-L-aminoadipate semialdehyde + NADP+ + phosphate  (cytosol)
   Genes: HMPREF1347_RS15485 or E6A31_RS02070

2. N2-(D-1-carboxylethyl)-L-lysine:NADP+ oxidoreductase (L-lysine-forming)
   H2O + Lysopine + NADP+ <=> H+ + L-lysine + NADPH + Pyruvate  (cytosol)
   Genes: WP_002318848.1 or HMPREF1347_RS14665

3. lysine decarboxylase, EC 4.1.1.18
   H+ + L-lysine => 1,5-Diaminopentane + CO2  (cytosol)

4. 4-hydroxy-tetrahydrodipicolinate synthase
   L-Aspartate 4-semialdehyde + Pyruvate <=> 4-hydroxy-tetrahydrodipicolinate + H2O + H+  (cytosol)
   Genes: 1134805.3.2504.peg

5. 4-hydroxy-tetrahydrodipicolinate reductase
   4-hydroxy-tetrahydrodipicolinate + H+ + NADH <=> H2O + NAD+ + 2,3,4,5-Tetrahydrodipicolinate  (cytosol)
   Genes: 1134805.3.2503.peg

6. L,L-diaminopimelate aminotransferase (irreversible)
   L-glutamate + H2O + H+ + 2,3,4,5-Tetrahydrodipicolinate => LL-2,6-Diaminoheptanedioate + 2-Oxoglutarate  (cytosol)
   Genes: 1134805.3.2502.peg

7. diaminopimelate epimerase, EC 5.1.1.7
   LL-2,6-Diaminoheptanedioate <=> meso-2,6-Diaminoheptanedioate  (cytosol)
   Genes: WP_002319318.1 or HMPREF1347_RS15505

8. Acetyl-L,L-diaminopimelate aminotransferase, EC 2.6.1.-
   2-Oxoglutarate + N6-Acetyl-LL-2,6-diaminoheptanedioate <=> N Acetyl L 2 amino 6 oxopimelate + L-glutamate  (cytosol)
   Genes: 1134805.3.2499.peg

9. N-acetyl-L,L-diaminopimelate deacetylase irreversible
   H2O + N6-Acetyl-LL-2,6-diaminoheptanedioate => LL-2,6-Diaminoheptanedioate + Acetate  (cytosol)
   Genes: 1134805.3.2505_17.peg

Genes: 1134805.3.2502.peg, 1134805.3.2503.peg, 1134805.3.2504.peg, HMPREF1347_RS15485, E6A31_RS02070, 1134805.3.2499.peg, WP_002318848.1, HMPREF1347_RS14665, 1134805.3.2505_17.peg, WP_002319318.1, HMPREF1347_RS15505